A KEGG organism pathway
Organism: Streptococcus gallolyticus subsp. gallolyticus ATCC 43143 (Prokaryotes > Bacteria > Bacilli > Streptococcus)
Genes are placed on KEGG's reference pathway by orthology. The organism may not use every step.

[Reaction sequence 1]
Step 1: Acetyl-[acyl-carrier protein] + Malonyl-[acyl-carrier protein] => Acetoacetyl-[acp]. Acetyl-[acyl-carrier protein] + Malonyl-[acyl-carrier protein] <=> Acetoacetyl-[acp] + CO2 + Acyl-carrier protein (R04355, EC 2.3.1.179). Catalysed by 3-oxoacyl-[acyl-carrier-protein] synthase II: fabF (SGGB_0368).
Step 2: Acetoacetyl-[acp] <=> (3R)-3-Hydroxybutanoyl-[acyl-carrier protein]. (3R)-3-Hydroxybutanoyl-[acyl-carrier protein] + NADP+ <=> Acetoacetyl-[acp] + NADPH + H+ (R04533, EC 1.1.1.100). Catalysed by 3-oxoacyl-[acyl-carrier protein] reductase: fabG1 (SGGB_0367), SGGB_1609, fabG2 (SGGB_1712).
Step 3: (3R)-3-Hydroxybutanoyl-[acyl-carrier protein] <=> But-2-enoyl-[acyl-carrier protein]. (3R)-3-Hydroxybutanoyl-[acyl-carrier protein] <=> But-2-enoyl-[acyl-carrier protein] + H2O (R04428, EC 4.2.1.59). Catalysed by 3-hydroxyacyl-[acyl-carrier-protein] dehydratase: fabZ (SGGB_0370).
Step 4: But-2-enoyl-[acyl-carrier protein] <=> Butyryl-[acp]. Butyryl-[acp] + NAD+ <=> But-2-enoyl-[acyl-carrier protein] + NADH + H+ (R04429, EC 1.3.1.9). Catalysed by enoyl-[acyl-carrier protein] reductase II: fabK (SGGB_0365).
Step 5: Butyryl-[acp] + Malonyl-[acyl-carrier protein] => 3-Oxohexanoyl-[acp]. Butyryl-[acp] + Malonyl-[acyl-carrier protein] <=> 3-Oxohexanoyl-[acp] + CO2 + Acyl-carrier protein (R04952, EC 2.3.1.179). Catalysed by 3-oxoacyl-[acyl-carrier-protein] synthase II: fabF.
Step 6: 3-Oxohexanoyl-[acp] <=> (3R)-3-Hydroxyhexanoyl-[acyl-carrier protein]. (3R)-3-Hydroxyhexanoyl-[acyl-carrier protein] + NADP+ <=> 3-Oxohexanoyl-[acp] + NADPH + H+ (R04953, EC 1.1.1.100). Catalysed by 3-oxoacyl-[acyl-carrier protein] reductase: fabG1, SGGB_1609, fabG2.
Step 7: (3R)-3-Hydroxyhexanoyl-[acyl-carrier protein] <=> trans-Hex-2-enoyl-[acp]. (3R)-3-Hydroxyhexanoyl-[acyl-carrier protein] <=> trans-Hex-2-enoyl-[acp] + H2O (R04954, EC 4.2.1.59). Catalysed by 3-hydroxyacyl-[acyl-carrier-protein] dehydratase: fabZ.
Step 8: trans-Hex-2-enoyl-[acp] <=> Hexanoyl-[acp]. Hexanoyl-[acp] + NAD+ <=> trans-Hex-2-enoyl-[acp] + NADH + H+ (R04955, EC 1.3.1.9). Catalysed by enoyl-[acyl-carrier protein] reductase II: fabK.
Step 9: Hexanoyl-[acp] + Malonyl-[acyl-carrier protein] => 3-Oxooctanoyl-[acp]. Hexanoyl-[acp] + Malonyl-[acyl-carrier protein] <=> 3-Oxooctanoyl-[acp] + CO2 + Acyl-carrier protein (R04957, EC 2.3.1.179). Catalysed by 3-oxoacyl-[acyl-carrier-protein] synthase II: fabF.
Step 10: 3-Oxooctanoyl-[acp] <=> (3R)-3-Hydroxyoctanoyl-[acyl-carrier protein]. (3R)-3-Hydroxyoctanoyl-[acyl-carrier protein] + NADP+ <=> 3-Oxooctanoyl-[acp] + NADPH + H+ (R04536, EC 1.1.1.100). Catalysed by 3-oxoacyl-[acyl-carrier protein] reductase: fabG1, SGGB_1609, fabG2.
Step 11: (3R)-3-Hydroxyoctanoyl-[acyl-carrier protein] <=> trans-Oct-2-enoyl-[acp]. (3R)-3-Hydroxyoctanoyl-[acyl-carrier protein] <=> trans-Oct-2-enoyl-[acp] + H2O (R04537, EC 4.2.1.59). Catalysed by 3-hydroxyacyl-[acyl-carrier-protein] dehydratase: fabZ.
Step 12: trans-Oct-2-enoyl-[acp] <=> Octanoyl-[acp]. Octanoyl-[acp] + NAD+ <=> trans-Oct-2-enoyl-[acp] + NADH + H+ (R04958, EC 1.3.1.9). Catalysed by enoyl-[acyl-carrier protein] reductase II: fabK.
Step 13: Octanoyl-[acp] + Malonyl-[acyl-carrier protein] => 3-Oxodecanoyl-[acp]. Octanoyl-[acp] + Malonyl-[acyl-carrier protein] <=> 3-Oxodecanoyl-[acp] + CO2 + Acyl-carrier protein (R04960, EC 2.3.1.179). Catalysed by 3-oxoacyl-[acyl-carrier-protein] synthase II: fabF.
Step 14: 3-Oxodecanoyl-[acp] <=> (3R)-3-Hydroxydecanoyl-[acyl-carrier protein]. (3R)-3-Hydroxydecanoyl-[acyl-carrier protein] + NADP+ <=> 3-Oxodecanoyl-[acp] + NADPH (R04534, EC 1.1.1.100). Catalysed by 3-oxoacyl-[acyl-carrier protein] reductase: fabG1, SGGB_1609, fabG2.
Step 15: (3R)-3-Hydroxydecanoyl-[acyl-carrier protein] <=> trans-Dec-2-enoyl-[acp]. (3R)-3-Hydroxydecanoyl-[acyl-carrier protein] <=> trans-Dec-2-enoyl-[acp] + H2O (R04535, EC 4.2.1.59). Catalysed by 3-hydroxyacyl-[acyl-carrier-protein] dehydratase: fabZ.
Step 16: trans-Dec-2-enoyl-[acp] <=> Decanoyl-[acp]. Decanoyl-[acp] + NAD+ <=> trans-Dec-2-enoyl-[acp] + NADH + H+ (R04961, EC 1.3.1.9). Catalysed by enoyl-[acyl-carrier protein] reductase II: fabK.
Step 17: Decanoyl-[acp] + Malonyl-[acyl-carrier protein] => 3-Oxododecanoyl-[acp]. Decanoyl-[acp] + Malonyl-[acyl-carrier protein] <=> 3-Oxododecanoyl-[acp] + CO2 + Acyl-carrier protein (R04963, EC 2.3.1.179). Catalysed by 3-oxoacyl-[acyl-carrier-protein] synthase II: fabF.
Step 18: 3-Oxododecanoyl-[acp] <=> (3R)-3-Hydroxydodecanoyl-[acyl-carrier protein]. (3R)-3-Hydroxydodecanoyl-[acyl-carrier protein] + NADP+ <=> 3-Oxododecanoyl-[acp] + NADPH + H+ (R04964, EC 1.1.1.100). Catalysed by 3-oxoacyl-[acyl-carrier protein] reductase: fabG1, SGGB_1609, fabG2.
Step 19: (3R)-3-Hydroxydodecanoyl-[acyl-carrier protein] <=> trans-Dodec-2-enoyl-[acp]. (3R)-3-Hydroxydodecanoyl-[acyl-carrier protein] <=> trans-Dodec-2-enoyl-[acp] + H2O (R04965, EC 4.2.1.59). Catalysed by 3-hydroxyacyl-[acyl-carrier-protein] dehydratase: fabZ.
Step 20: trans-Dodec-2-enoyl-[acp] <=> Dodecanoyl-[acyl-carrier protein]. Dodecanoyl-[acyl-carrier protein] + NAD+ <=> trans-Dodec-2-enoyl-[acp] + NADH + H+ (R04724, EC 1.3.1.9). Catalysed by enoyl-[acyl-carrier protein] reductase II: fabK.
Step 21: Dodecanoyl-[acyl-carrier protein] + Malonyl-[acyl-carrier protein] => 3-Oxotetradecanoyl-[acp]. Dodecanoyl-[acyl-carrier protein] + Malonyl-[acyl-carrier protein] <=> 3-Oxotetradecanoyl-[acp] + CO2 + Acyl-carrier protein (R04726, EC 2.3.1.179). Catalysed by 3-oxoacyl-[acyl-carrier-protein] synthase II: fabF.
Step 22: 3-Oxotetradecanoyl-[acp] <=> (3R)-3-Hydroxytetradecanoyl-[acyl-carrier protein]. (3R)-3-Hydroxytetradecanoyl-[acyl-carrier protein] + NADP+ <=> 3-Oxotetradecanoyl-[acp] + NADPH + H+ (R04566, EC 1.1.1.100). Catalysed by 3-oxoacyl-[acyl-carrier protein] reductase: fabG1, SGGB_1609, fabG2.
Step 23: (3R)-3-Hydroxytetradecanoyl-[acyl-carrier protein] <=> trans-Tetradec-2-enoyl-[acp]. (3R)-3-Hydroxytetradecanoyl-[acyl-carrier protein] <=> trans-Tetradec-2-enoyl-[acp] + H2O (R04568, EC 4.2.1.59). Catalysed by 3-hydroxyacyl-[acyl-carrier-protein] dehydratase: fabZ.
Step 24: trans-Tetradec-2-enoyl-[acp] <=> Tetradecanoyl-[acp]. Tetradecanoyl-[acp] + NAD+ <=> trans-Tetradec-2-enoyl-[acp] + NADH + H+ (R04966, EC 1.3.1.9). Catalysed by enoyl-[acyl-carrier protein] reductase II: fabK.
Step 25: Tetradecanoyl-[acp] + Malonyl-[acyl-carrier protein] => 3-Oxohexadecanoyl-[acp]. Tetradecanoyl-[acp] + Malonyl-[acyl-carrier protein] <=> 3-Oxohexadecanoyl-[acp] + CO2 + Acyl-carrier protein (R04968, EC 2.3.1.179). Catalysed by 3-oxoacyl-[acyl-carrier-protein] synthase II: fabF.
Step 26: 3-Oxohexadecanoyl-[acp] <=> (3R)-3-Hydroxypalmitoyl-[acyl-carrier protein]. (3R)-3-Hydroxypalmitoyl-[acyl-carrier protein] + NADP+ <=> 3-Oxohexadecanoyl-[acp] + NADPH + H+ (R04543, EC 1.1.1.100). Catalysed by 3-oxoacyl-[acyl-carrier protein] reductase: fabG1, SGGB_1609, fabG2.
Step 27: (3R)-3-Hydroxypalmitoyl-[acyl-carrier protein] <=> trans-Hexadec-2-enoyl-[acp]. (3R)-3-Hydroxypalmitoyl-[acyl-carrier protein] <=> trans-Hexadec-2-enoyl-[acp] + H2O (R04544, EC 4.2.1.59). Catalysed by 3-hydroxyacyl-[acyl-carrier-protein] dehydratase: fabZ.
Step 28: trans-Hexadec-2-enoyl-[acp] <=> Hexadecanoyl-[acp]. Hexadecanoyl-[acp] + NAD+ <=> trans-Hexadec-2-enoyl-[acp] + NADH + H+ (R04969, EC 1.3.1.9). Catalysed by enoyl-[acyl-carrier protein] reductase II: fabK.

[Reaction sequence 2 (genes listed for only part of it)]
Step 1: Acetyl-CoA <=> Malonyl-CoA. ATP + Acetyl-CoA + HCO3- <=> ADP + Orthophosphate + Malonyl-CoA (R00742, EC 6.4.1.2). Catalysed by acetyl-CoA carboxylase, biotin carboxylase subunit: accC (SGGB_0371); acetyl-CoA carboxylase carboxyl transferase subunit alpha: accA (SGGB_0373); acetyl-CoA carboxylase carboxyl transferase subunit beta: accD (SGGB_0372); acetyl-CoA carboxylase biotin carboxyl carrier protein: accB (SGGB_0369).
Step 2: Malonyl-CoA => Malonyl-[acyl-carrier protein]. Malonyl-CoA + Acyl-carrier protein <=> CoA + Malonyl-[acyl-carrier protein] (R01626, EC 2.3.1.39). Catalysed by [acyl-carrier-protein] S-malonyltransferase: fabD (SGGB_0366).
Step 3: From the substrate of step 1: Acetyl-CoA => Acetyl-[acyl-carrier protein]. Reaction R01624. No gene is listed for this step.
Step 4: Acetyl-[acyl-carrier protein] + Malonyl-[acyl-carrier protein] => Acetoacetyl-[acp]. Reaction R04355 (fabF), as in step 1 of reaction sequence 1.
* Alternative to steps 3-4: Acetyl-CoA + Malonyl-[acyl-carrier protein] => Acetoacetyl-[acp]. Acetyl-CoA + Malonyl-[acyl-carrier protein] <=> Acetoacetyl-[acp] + CoA + CO2 (R10707, EC 2.3.1.180). Catalysed by 3-oxoacyl-[acyl-carrier-protein] synthase III: fabH (SGGB_0363).

[Further reactions]
* Acyl-[acyl-carrier protein] + Malonyl-[acyl-carrier protein] => 3-Oxoacyl-[acyl-carrier protein]. Acyl-[acyl-carrier protein] + Malonyl-[acyl-carrier protein] <=> 3-Oxoacyl-[acyl-carrier protein] + CO2 + Acyl-carrier protein (R02768, EC 2.3.1.179). Catalysed by 3-oxoacyl-[acyl-carrier-protein] synthase II: fabF.
* 3-Oxoacyl-[acyl-carrier protein] <=> (3R)-3-Hydroxyacyl-[acyl-carrier protein]. (3R)-3-Hydroxyacyl-[acyl-carrier protein] + NADP+ <=> 3-Oxoacyl-[acyl-carrier protein] + NADPH + H+ (R02767, EC 1.1.1.100). Catalysed by 3-oxoacyl-[acyl-carrier protein] reductase: fabG1, SGGB_1609, fabG2.
* (3R)-3-Hydroxyacyl-[acyl-carrier protein] <=> trans-2,3-Dehydroacyl-[acyl-carrier protein]. (3R)-3-Hydroxyacyl-[acyl-carrier protein] <=> trans-2,3-Dehydroacyl-[acyl-carrier protein] + H2O (R10208, EC 4.2.1.59). Catalysed by 3-hydroxyacyl-[acyl-carrier-protein] dehydratase: fabZ.
* trans-2,3-Dehydroacyl-[acyl-carrier protein] <=> Acyl-[acyl-carrier protein]. Acyl-[acyl-carrier protein] + NAD+ <=> trans-2,3-Dehydroacyl-[acyl-carrier protein] + NADH + H+ (R01403, EC 1.3.1.9). Catalysed by enoyl-[acyl-carrier protein] reductase II: fabK.
* Hexadecanoyl-[acp] + Malonyl-[acyl-carrier protein] => 3-Oxostearoyl-[acp]. Hexadecanoyl-[acp] + Malonyl-[acyl-carrier protein] <=> 3-Oxostearoyl-[acp] + Acyl-carrier protein + CO2 (R07762, EC 2.3.1.179). Catalysed by 3-oxoacyl-[acyl-carrier-protein] synthase II: fabF.
* 3-Oxostearoyl-[acp] <=> (3R)-3-Hydroxyoctadecanoyl-[acyl-carrier protein]. 3-Oxostearoyl-[acp] + NADPH + H+ <=> (3R)-3-Hydroxyoctadecanoyl-[acyl-carrier protein] + NADP+ (R07763, EC 1.1.1.100). Catalysed by 3-oxoacyl-[acyl-carrier protein] reductase: fabG1, SGGB_1609, fabG2.
* (3R)-3-Hydroxyoctadecanoyl-[acyl-carrier protein] <=> (2E)-Octadecenoyl-[acp]. (3R)-3-Hydroxyoctadecanoyl-[acyl-carrier protein] <=> (2E)-Octadecenoyl-[acp] + H2O (R07764, EC 2.3.1.-, 4.2.1.-). Catalysed by 3-hydroxyacyl-[acyl-carrier-protein] dehydratase: fabZ.
* (2E)-Octadecenoyl-[acp] <=> Octadecanoyl-[acyl-carrier protein]. (2E)-Octadecenoyl-[acp] + NADH + H+ <=> Octadecanoyl-[acyl-carrier protein] + NAD+ (R07765, EC 1.3.1.9). Catalysed by enoyl-[acyl-carrier protein] reductase II: fabK.
* trans-Dec-2-enoyl-[acp] <=> cis-Dec-3-enoyl-[acp] (R07639, EC 5.3.3.14). Catalysed by trans-2-decenoyl-[acyl-carrier protein] isomerase: paaG (SGGB_0361).

[Other genes on the map]
* acpA (SGGB_0023): acyl carrier protein [K02078]
* acpB (SGGB_0364): acyl carrier protein [K02078]

The pathway described above: Fatty acid biosynthesis - Streptococcus gallolyticus subsp. gallolyticus ATCC 43143
KEGG pathway sgt00061
Class: Metabolism > Lipid metabolism

[Modules complete in this genome]
* Fatty acid biosynthesis, initiation (M00082)
* Fatty acid biosynthesis, elongation (M00083)
